Metabolic pathways - Paucibacter sp. KCTC 42545 (part 2 of 8)
KEGG pathway pkt01100
Organism: Paucibacter sp. KCTC 42545 (Prokaryotes > Bacteria > Betaproteobacteria > Roseateles)
The steps and any description are KEGG's general ones. This genome's genes are matched to them by orthology.
Only part of this genome's gene assignments is listed here.

Histidine biosynthesis, PRPP => histidine (module M00026, complete in this genome)
9. L-Histidinol <=> L-Histidinal. L-Histidinol + NAD+ <=> L-Histidinal + NADH + H+ (R03012, EC 1.1.1.23). Catalysed by histidinol dehydrogenase: AT984_01505.
10. L-Histidinal <=> L-Histidine. L-Histidinal + H2O + NAD+ <=> L-Histidine + NADH + H+ (R01163, EC 1.1.1.23). Catalysed by histidinol dehydrogenase: AT984_01505.

Glycolysis (Embden-Meyerhof pathway), glucose => pyruvate (module M00001, complete in this genome)
1. alpha-D-Glucose <=> alpha-D-Glucose 6-phosphate. ATP + alpha-D-Glucose <=> ADP + alpha-D-Glucose 6-phosphate (R01786, EC 2.7.1.2). Catalysed by glucokinase: AT984_06425, AT984_10375, AT984_10380.
2. alpha-D-Glucose 6-phosphate <=> D-Fructose 6-phosphate (R13199, EC 5.3.1.9). Catalysed by glucose-6-phosphate isomerase: AT984_14825.
3. D-Fructose 6-phosphate <=> D-Fructose 1,6-bisphosphate. ATP + D-Fructose 6-phosphate <=> ADP + D-Fructose 1,6-bisphosphate (R00756, EC 2.7.1.11). Catalysed by 6-phosphofructokinase 2: AT984_00375; ATP-dependent phosphofructokinase / diphosphate-dependent phosphofructokinase: AT984_15630.
4. D-Fructose 1,6-bisphosphate <=> Glycerone phosphate + D-Glyceraldehyde 3-phosphate (R01068, EC 4.1.2.13). Catalysed by fructose-bisphosphate aldolase, class II: AT984_00260.
5. Glycerone phosphate <=> D-Glyceraldehyde 3-phosphate. D-Glyceraldehyde 3-phosphate <=> Glycerone phosphate (R01015, EC 5.3.1.1). Catalysed by triosephosphate isomerase (TIM): AT984_07645.
6. D-Glyceraldehyde 3-phosphate <=> 3-Phospho-D-glyceroyl phosphate. D-Glyceraldehyde 3-phosphate + Orthophosphate + NAD+ <=> 3-Phospho-D-glyceroyl phosphate + NADH + H+ (R01061, EC 1.2.1.12). Catalysed by glyceraldehyde 3-phosphate dehydrogenase (phosphorylating): AT984_16455.
7. 3-Phospho-D-glyceroyl phosphate <=> 3-Phospho-D-glycerate. ATP + 3-Phospho-D-glycerate <=> ADP + 3-Phospho-D-glyceroyl phosphate (R01512, EC 2.7.2.3). Catalysed by phosphoglycerate kinase: AT984_00225.
8. 3-Phospho-D-glycerate <=> 2-Phospho-D-glycerate. 2-Phospho-D-glycerate <=> 3-Phospho-D-glycerate (R01518, EC 5.4.2.11). Catalysed by 2,3-bisphosphoglycerate-dependent phosphoglycerate mutase: gpmA (AT984_01870); 2,3-bisphosphoglycerate-dependent phosphoglycerate mutase: AT984_15950, AT984_16095.
9. 2-Phospho-D-glycerate <=> Phosphoenolpyruvate. 2-Phospho-D-glycerate <=> Phosphoenolpyruvate + H2O (R00658, EC 4.2.1.11). Catalysed by enolase 1/2/3: eno (AT984_07425).
10. Phosphoenolpyruvate <=> Pyruvate. ATP + Pyruvate <=> ADP + Phosphoenolpyruvate (R00200, EC 2.7.1.40). Catalysed by pyruvate kinase: AT984_00245.

Lysine biosynthesis, succinyl-DAP pathway, aspartate => lysine (module M00016, complete in this genome)
1. L-Aspartate <=> 4-Phospho-L-aspartate. ATP + L-Aspartate <=> ADP + 4-Phospho-L-aspartate (R00480, EC 2.7.2.4). Catalysed by aspartate kinase: AT984_11265.
2. 4-Phospho-L-aspartate <=> L-Aspartate 4-semialdehyde. L-Aspartate 4-semialdehyde + Orthophosphate + NADP+ <=> 4-Phospho-L-aspartate + NADPH + H+ (R02291, EC 1.2.1.11). Catalysed by aspartate-semialdehyde dehydrogenase: AT984_09085.
3. L-Aspartate 4-semialdehyde <=> (2S,4S)-4-Hydroxy-2,3,4,5-tetrahydrodipicolinate. L-Aspartate 4-semialdehyde + Pyruvate <=> (2S,4S)-4-Hydroxy-2,3,4,5-tetrahydrodipicolinate + H2O (R10147, EC 4.3.3.7). Catalysed by 4-hydroxy-tetrahydrodipicolinate synthase: AT984_09990, AT984_18830, AT984_19005.
4. (2S,4S)-4-Hydroxy-2,3,4,5-tetrahydrodipicolinate <=> 2,3,4,5-Tetrahydrodipicolinate. 2,3,4,5-Tetrahydrodipicolinate + NAD+ + H2O <=> (2S,4S)-4-Hydroxy-2,3,4,5-tetrahydrodipicolinate + NADH + H+ (R04198, EC 1.17.1.8). Catalysed by 4-hydroxy-tetrahydrodipicolinate reductase: AT984_16635. Alternatively: 2,3,4,5-Tetrahydrodipicolinate + NADP+ + H2O <=> (2S,4S)-4-Hydroxy-2,3,4,5-tetrahydrodipicolinate + NADPH + H+ (R04199, EC 1.17.1.8). Catalysed by 4-hydroxy-tetrahydrodipicolinate reductase: AT984_16635.
5. 2,3,4,5-Tetrahydrodipicolinate <=> N-Succinyl-2-L-amino-6-oxoheptanedioate. Succinyl-CoA + 2,3,4,5-Tetrahydrodipicolinate + H2O <=> CoA + N-Succinyl-2-L-amino-6-oxoheptanedioate (R04365, EC 2.3.1.117). Catalysed by 2,3,4,5-tetrahydropyridine-2,6-dicarboxylate N-succinyltransferase: AT984_08945.
6. N-Succinyl-2-L-amino-6-oxoheptanedioate <=> N-Succinyl-LL-2,6-diaminoheptanedioate. N-Succinyl-LL-2,6-diaminoheptanedioate + 2-Oxoglutarate <=> N-Succinyl-2-L-amino-6-oxoheptanedioate + L-Glutamate (R04475, EC 2.6.1.17). Catalysed by acetylornithine/N-succinyldiaminopimelate aminotransferase: AT984_10270; N-succinyldiaminopimelate aminotransferase: AT984_08940.
7. N-Succinyl-LL-2,6-diaminoheptanedioate <=> LL-2,6-Diaminoheptanedioate. N-Succinyl-LL-2,6-diaminoheptanedioate + H2O <=> Succinate + LL-2,6-Diaminoheptanedioate (R02734, EC 3.5.1.18). Catalysed by succinyl-diaminopimelate desuccinylase: AT984_08955.
8. LL-2,6-Diaminoheptanedioate <=> meso-2,6-Diaminoheptanedioate (R02735, EC 5.1.1.7). Catalysed by diaminopimelate epimerase: AT984_00475.
9. meso-2,6-Diaminoheptanedioate <=> L-Lysine. meso-2,6-Diaminoheptanedioate <=> L-Lysine + CO2 (R00451, EC 4.1.1.20). Catalysed by diaminopimelate decarboxylase: AT984_03850, AT984_08715.

Heme biosynthesis, plants and bacteria, glutamate => heme (module M00121, complete in this genome)
1. L-Glutamate <=> L-Glutamyl-tRNA(Glu). tRNA(Glu) + L-Glutamate + ATP <=> L-Glutamyl-tRNA(Glu) + Diphosphate + AMP (R05578, EC 6.1.1.17). Catalysed by glutamyl-tRNA synthetase: AT984_09025.
2. L-Glutamyl-tRNA(Glu) <=> (S)-4-Amino-5-oxopentanoate. L-Glutamyl-tRNA(Glu) + NADPH + H+ <=> (S)-4-Amino-5-oxopentanoate + tRNA(Glu) + NADP+ (R04109, EC 1.2.1.70). Catalysed by glutamyl-tRNA reductase: AT984_14475.
3. (S)-4-Amino-5-oxopentanoate <=> 5-Aminolevulinate. 5-Aminolevulinate <=> (S)-4-Amino-5-oxopentanoate (R02272, EC 5.4.3.8). Catalysed by glutamate-1-semialdehyde 2,1-aminomutase: AT984_01405, AT984_01780, AT984_09210.
4. 5-Aminolevulinate <=> Porphobilinogen. 2 5-Aminolevulinate <=> Porphobilinogen + 2 H2O (R00036, EC 4.2.1.24). Catalysed by porphobilinogen synthase: AT984_22070.
5. Porphobilinogen <=> Hydroxymethylbilane. 4 Porphobilinogen + H2O <=> Hydroxymethylbilane + 4 Ammonia (R00084, EC 2.5.1.61). Catalysed by hydroxymethylbilane synthase: AT984_05185.
6. Hydroxymethylbilane <=> Uroporphyrinogen III. Hydroxymethylbilane <=> Uroporphyrinogen III + H2O (R03165, EC 4.2.1.75). Catalysed by uroporphyrinogen-III synthase: AT984_05190.
7. Uroporphyrinogen III <=> Coproporphyrinogen III. Uroporphyrinogen III <=> Coproporphyrinogen III + 4 CO2 (R03197, EC 4.1.1.37). Catalysed by uroporphyrinogen decarboxylase: AT984_21215.
8. Coproporphyrinogen III <=> Protoporphyrinogen IX. Coproporphyrinogen III + Oxygen <=> Protoporphyrinogen IX + 2 CO2 + 2 H2O (R03220, EC 1.3.3.3). Catalysed by coproporphyrinogen III oxidase: AT984_04940. Alternatively: Coproporphyrinogen III + 2 S-Adenosyl-L-methionine <=> Protoporphyrinogen IX + 2 CO2 + 2 L-Methionine + 2 5'-Deoxyadenosine (R06895, EC 1.3.98.3). Catalysed by oxygen-independent coproporphyrinogen III oxidase: AT984_11350.
9. Protoporphyrinogen IX <=> Protoporphyrin. Reaction R03222 or R09489 or R12605.
10. Protoporphyrin <=> Heme. Protoporphyrin + Fe2+ <=> Heme + 2 H+ (R00310, EC 4.98.1.1). Catalysed by protoporphyrin/coproporphyrin ferrochelatase: AT984_12190.

Cobalamin biosynthesis, cobyrinate a,c-diamide => cobalamin (module M00122, complete in this genome)
1. Cob(II)yrinate a,c diamide <=> Adenosyl cobyrinate a,c diamide. 2 ATP + 2 Cob(II)yrinate a,c diamide + [Reduced NADPH---hemoprotein reductase] <=> 2 Triphosphate + 2 Adenosyl cobyrinate a,c diamide + [Oxidized NADPH---hemoprotein reductase] (R12184, EC 2.5.1.17). Catalysed by cob(I)alamin adenosyltransferase: AT984_18530; cob(I)alamin adenosyltransferase: AT984_01600.
2. Adenosyl cobyrinate a,c diamide <=> Adenosyl cobyrinate hexaamide. Adenosyl cobyrinate a,c diamide + 4 L-Glutamine + 4 ATP + 4 H2O <=> Adenosyl cobyrinate hexaamide + 4 L-Glutamate + 4 Orthophosphate + 4 ADP (R05225, EC 6.3.5.10). Catalysed by adenosylcobyric acid synthase: AT984_01585.
3. Adenosyl cobyrinate hexaamide <=> Adenosyl cobinamide. ATP + Adenosyl cobyrinate hexaamide + (R)-1-Aminopropan-2-ol <=> ADP + Orthophosphate + Adenosyl cobinamide (R07302, EC 6.3.1.10). Catalysed by adenosylcobinamide-phosphate synthase: AT984_01595, AT984_10165.
4. Adenosyl cobinamide <=> Adenosyl cobinamide phosphate. Adenosyl cobinamide + ATP <=> Adenosyl cobinamide phosphate + ADP (R05221, EC 2.7.1.156). Catalysed by adenosylcobinamide kinase / adenosylcobinamide-phosphate guanylyltransferase: AT984_01625. Alternatively: Adenosyl cobinamide + GTP <=> Adenosyl cobinamide phosphate + GDP (R06558, EC 2.7.1.156). Catalysed by adenosylcobinamide kinase / adenosylcobinamide-phosphate guanylyltransferase: AT984_01625.
Alternative to steps 3-4: Adenosyl cobyrinate hexaamide <=> Adenosyl cobinamide phosphate. Adenosyl cobyrinate hexaamide + D-1-Aminopropan-2-ol O-phosphate + ATP <=> Adenosyl cobinamide phosphate + ADP + Orthophosphate (R06529, EC 6.3.1.10). Catalysed by adenosylcobinamide-phosphate synthase: AT984_01595, AT984_10165.
5. Adenosyl cobinamide phosphate <=> Adenosine-GDP-cobinamide. Adenosyl cobinamide phosphate + GTP <=> Adenosine-GDP-cobinamide + Diphosphate (R05222, EC 2.7.7.62). Catalysed by adenosylcobinamide kinase / adenosylcobinamide-phosphate guanylyltransferase: AT984_01625.
6. New starting compound: Dimethylbenzimidazole <=> N1-(5-Phospho-alpha-D-ribosyl)-5,6-dimethylbenzimidazole. Nicotinate D-ribonucleotide + Dimethylbenzimidazole <=> Nicotinate + N1-(5-Phospho-alpha-D-ribosyl)-5,6-dimethylbenzimidazole + H+ (R04148, EC 2.4.2.21). Catalysed by nicotinate-nucleotide--dimethylbenzimidazole phosphoribosyltransferase: AT984_01575, AT984_15050.
7. N1-(5-Phospho-alpha-D-ribosyl)-5,6-dimethylbenzimidazole <=> alpha-Ribazole. N1-(5-Phospho-alpha-D-ribosyl)-5,6-dimethylbenzimidazole + H2O <=> alpha-Ribazole + Orthophosphate (R04594, EC 3.1.3.73). Catalysed by alpha-ribazole phosphatase: AT984_01565.
8. Adenosine-GDP-cobinamide + alpha-Ribazole <=> Cobamide coenzyme. Cobamide coenzyme + GMP <=> Adenosine-GDP-cobinamide + alpha-Ribazole (R05223, EC 2.7.8.26). Catalysed by adenosylcobinamide-GDP ribazoletransferase: AT984_01570.

Gluconeogenesis, oxaloacetate => fructose-6P (module M00003, complete in this genome)
1. Oxaloacetate <=> Phosphoenolpyruvate. GTP + Oxaloacetate <=> GDP + Phosphoenolpyruvate + CO2 (R00431, EC 4.1.1.32). Catalysed by phosphoenolpyruvate carboxykinase (GTP): AT984_19835. Alternatively: ITP + Oxaloacetate <=> IDP + Phosphoenolpyruvate + CO2 (R00726, EC 4.1.1.32). Catalysed by phosphoenolpyruvate carboxykinase (GTP): AT984_19835.
2. Phosphoenolpyruvate <=> 2-Phospho-D-glycerate. Reaction R00658 (eno), as in step 9 of module M00001.
3. 2-Phospho-D-glycerate <=> 3-Phospho-D-glycerate. Reaction R01518 (gpmA, AT984_15950, AT984_16095), as in step 8 of module M00001.
4. 3-Phospho-D-glycerate <=> 3-Phospho-D-glyceroyl phosphate. Reaction R01512 (AT984_00225), as in step 7 of module M00001.
5. 3-Phospho-D-glyceroyl phosphate <=> D-Glyceraldehyde 3-phosphate. Reaction R01061 (AT984_16455), as in step 6 of module M00001.
6. D-Glyceraldehyde 3-phosphate <=> Glycerone phosphate. Reaction R01015 (AT984_07645), as in step 5 of module M00001.
7. Glycerone phosphate + D-Glyceraldehyde 3-phosphate <=> D-Fructose 1,6-bisphosphate. Reaction R01068 (AT984_00260), as in step 4 of module M00001.
8. D-Fructose 1,6-bisphosphate <=> D-Fructose 6-phosphate. D-Fructose 1,6-bisphosphate + H2O <=> D-Fructose 6-phosphate + Orthophosphate (R00762, EC 3.1.3.11). Catalysed by fructose-1,6-bisphosphatase I: AT984_13065.

Deoxyribonucleotide biosynthesis, ADP/GDP/CDP/UDP => dATP/dGTP/dCTP/dUTP (module M00053, complete in this genome)
1. ADP <=> dADP. dADP + Thioredoxin disulfide + H2O <=> Thioredoxin + ADP (R02017, EC 1.17.4.1). Catalysed by ribonucleoside-diphosphate reductase alpha chain: AT984_14335, AT984_15545; ribonucleoside-diphosphate reductase beta chain: AT984_14330.
2. dADP <=> dATP. ATP + dADP <=> ADP + dATP (R01137, EC 2.7.4.6). Catalysed by nucleoside-diphosphate kinase: AT984_12595.
3. New starting compound: GDP <=> dGDP. dGDP + Thioredoxin disulfide + H2O <=> GDP + Thioredoxin (R02019, EC 1.17.4.1). Catalysed by ribonucleoside-diphosphate reductase alpha chain: AT984_14335, AT984_15545; ribonucleoside-diphosphate reductase beta chain: AT984_14330.
4. dGDP <=> dGTP. ATP + dGDP <=> ADP + dGTP (R01857, EC 2.7.4.6). Catalysed by nucleoside-diphosphate kinase: AT984_12595.
5. New starting compound: CDP <=> dCDP. dCDP + Thioredoxin disulfide + H2O <=> Thioredoxin + CDP (R02024, EC 1.17.4.1). Catalysed by ribonucleoside-diphosphate reductase alpha chain: AT984_14335, AT984_15545; ribonucleoside-diphosphate reductase beta chain: AT984_14330.
6. dCDP <=> dCTP. ATP + dCDP <=> ADP + dCTP (R02326, EC 2.7.4.6). Catalysed by nucleoside-diphosphate kinase: AT984_12595.
7. New starting compound: UDP <=> dUDP. dUDP + Thioredoxin disulfide + H2O <=> Thioredoxin + UDP (R02018, EC 1.17.4.1). Catalysed by ribonucleoside-diphosphate reductase alpha chain: AT984_14335, AT984_15545; ribonucleoside-diphosphate reductase beta chain: AT984_14330.
8. dUDP <=> dUTP. ATP + dUDP <=> ADP + dUTP (R02331, EC 2.7.4.6). Catalysed by nucleoside-diphosphate kinase: AT984_12595.

PreQ1 biosynthesis, GTP => 7-Aminomethyl-7-deazaguanine (module M00988, complete in this genome)
1. GTP <=> Formamidopyrimidine nucleoside triphosphate. Reaction R00428 (AT984_16340, AT984_03840), as in step 1 of module M00126.
2. Formamidopyrimidine nucleoside triphosphate <=> 2,5-Diaminopyrimidine nucleoside triphosphate. Reaction R05046 (AT984_16340, AT984_03840), as in step 2 of module M00126.
3. 2,5-Diaminopyrimidine nucleoside triphosphate <=> 2,5-Diamino-6-(5'-triphosphoryl-3',4'-trihydroxy-2'-oxopentyl)-amino-4-oxopyrimidine. Reaction R05048 (AT984_16340, AT984_03840), as in step 3 of module M00126.
4. 2,5-Diamino-6-(5'-triphosphoryl-3',4'-trihydroxy-2'-oxopentyl)-amino-4-oxopyrimidine <=> 7,8-Dihydroneopterin 3'-triphosphate. Reaction R04639 (AT984_16340, AT984_03840), as in step 4 of module M00126.
5. 7,8-Dihydroneopterin 3'-triphosphate <=> 6-Carboxy-5,6,7,8-tetrahydropterin. 7,8-Dihydroneopterin 3'-triphosphate + H2O <=> 6-Carboxy-5,6,7,8-tetrahydropterin + Acetaldehyde + Triphosphate (R09959, EC 4.1.2.50). Catalysed by 6-pyruvoyltetrahydropterin/6-carboxytetrahydropterin synthase: AT984_18460.
6. 6-Carboxy-5,6,7,8-tetrahydropterin <=> 7-Carboxy-7-carbaguanine. 6-Carboxy-5,6,7,8-tetrahydropterin <=> 7-Carboxy-7-carbaguanine + Ammonia (R10002, EC 4.3.99.3). Catalysed by 7-carboxy-7-deazaguanine synthase: AT984_18465.
7. 7-Carboxy-7-carbaguanine <=> 7-Cyano-7-carbaguanine. 2 ATP + Ammonia + 7-Carboxy-7-carbaguanine <=> 2 AMP + 2 Diphosphate + 7-Cyano-7-carbaguanine (R09978, EC 6.3.4.20). Catalysed by 7-cyano-7-deazaguanine synthase: AT984_16355.
8. 7-Cyano-7-carbaguanine <=> 7-Aminomethyl-7-carbaguanine. 7-Aminomethyl-7-carbaguanine + 2 NADP+ <=> 7-Cyano-7-carbaguanine + 2 NADPH + 2 H+ (R07605, EC 1.7.1.13). Catalysed by 7-cyano-7-deazaguanine reductase: AT984_08935.

Shikimate pathway, phosphoenolpyruvate + erythrose-4P => chorismate (module M00022, complete in this genome)
1. Phosphoenolpyruvate + D-Erythrose 4-phosphate <=> 2-Dehydro-3-deoxy-D-arabino-heptonate 7-phosphate. Phosphoenolpyruvate + D-Erythrose 4-phosphate + H2O <=> 2-Dehydro-3-deoxy-D-arabino-heptonate 7-phosphate + Orthophosphate (R01826, EC 2.5.1.54). Catalysed by 3-deoxy-7-phosphoheptulonate synthase: AT984_09920, AT984_15200.
2. 2-Dehydro-3-deoxy-D-arabino-heptonate 7-phosphate <=> 3-Dehydroquinate. 2-Dehydro-3-deoxy-D-arabino-heptonate 7-phosphate <=> 3-Dehydroquinate + Orthophosphate (R03083, EC 4.2.3.4). Catalysed by 3-dehydroquinate synthase: AT984_14945.
3. 3-Dehydroquinate <=> 3-Dehydroshikimate. 3-Dehydroquinate <=> 3-Dehydroshikimate + H2O (R03084, EC 4.2.1.10). Catalysed by 3-dehydroquinate dehydratase II: AT984_14300.
4. 3-Dehydroshikimate <=> Shikimate. Shikimate + NADP+ <=> 3-Dehydroshikimate + NADPH + H+ (R02413, EC 1.1.1.25). Catalysed by shikimate dehydrogenase: aroE (AT984_14280).
5. Shikimate <=> Shikimate 3-phosphate. ATP + Shikimate <=> ADP + Shikimate 3-phosphate (R02412, EC 2.7.1.71). Catalysed by shikimate kinase: AT984_14950.
6. Shikimate 3-phosphate <=> 5-O-(1-Carboxyvinyl)-3-phosphoshikimate. Phosphoenolpyruvate + Shikimate 3-phosphate <=> Orthophosphate + 5-O-(1-Carboxyvinyl)-3-phosphoshikimate (R03460, EC 2.5.1.19). Catalysed by 3-phosphoshikimate 1-carboxyvinyltransferase: AT984_05635.
7. 5-O-(1-Carboxyvinyl)-3-phosphoshikimate <=> Chorismate. 5-O-(1-Carboxyvinyl)-3-phosphoshikimate <=> Chorismate + Orthophosphate (R01714, EC 4.2.3.5). Catalysed by chorismate synthase: AT984_07810.

Citrate cycle, first carbon oxidation, oxaloacetate => 2-oxoglutarate (module M00010, complete in this genome)
1. Oxaloacetate + Acetyl-CoA <=> Citrate. Citrate + CoA <=> Acetyl-CoA + H2O + Oxaloacetate (R00351, EC 2.3.3.1). Catalysed by citrate synthase: gltA (AT984_09390).
2. Citrate <=> Isocitrate. Citrate <=> cis-Aconitate + H2O (R01325, EC 4.2.1.3). Catalysed by aconitate hydratase 2 / 2-methylisocitrate dehydratase: AT984_09450. Then: Isocitrate <=> cis-Aconitate + H2O (R01900, EC 4.2.1.3). Catalysed by aconitate hydratase 2 / 2-methylisocitrate dehydratase: AT984_09450. Alternatively: Citrate <=> Isocitrate (R01324, EC 4.2.1.3). Catalysed by aconitate hydratase 2 / 2-methylisocitrate dehydratase: AT984_09450.
3. Isocitrate <=> 2-Oxoglutarate. Isocitrate + NADP+ <=> Oxalosuccinate + NADPH + H+ (R01899, EC 1.1.1.42). Catalysed by isocitrate dehydrogenase: AT984_11335, AT984_11340. Then: Oxalosuccinate <=> 2-Oxoglutarate + CO2 (R00268, EC 1.1.1.42). Catalysed by isocitrate dehydrogenase: AT984_11335, AT984_11340. Alternatively: Isocitrate + NADP+ <=> 2-Oxoglutarate + CO2 + NADPH + H+ (R00267, EC 1.1.1.42). Catalysed by isocitrate dehydrogenase: AT984_11335, AT984_11340.

NAD biosynthesis, aspartate => quinolinate => NAD (module M00115, complete in this genome)
1. L-Aspartate <=> Iminoaspartate. L-Aspartate + Oxygen <=> Iminoaspartate + Hydrogen peroxide (R00481, EC 1.4.3.16). Catalysed by L-aspartate oxidase: AT984_11730. Alternatively: L-Aspartate + NAD+ <=> Iminoaspartate + NADH + H+ (R07410, EC 1.4.1.21). Catalysed by aspartate dehydrogenase: AT984_19020. Alternatively: L-Aspartate + NADP+ <=> Iminoaspartate + NADPH + H+ (R07407, EC 1.4.1.21). Catalysed by aspartate dehydrogenase: AT984_19020.
2. Iminoaspartate <=> Quinolinate. Quinolinate + 2 H2O + Orthophosphate <=> Iminoaspartate + Glycerone phosphate (R04292, EC 2.5.1.72). Catalysed by quinolinate synthase: AT984_11720.
3. Quinolinate <=> Nicotinate D-ribonucleotide. Nicotinate D-ribonucleotide + Diphosphate + CO2 <=> Quinolinate + 5-Phospho-alpha-D-ribose 1-diphosphate (R03348, EC 2.4.2.19). Catalysed by nicotinate-nucleotide pyrophosphorylase (carboxylating): AT984_19935.
4. Nicotinate D-ribonucleotide <=> Deamino-NAD+. ATP + Nicotinate D-ribonucleotide <=> Diphosphate + Deamino-NAD+ (R03005, EC 2.7.7.18). Catalysed by nicotinate-nucleotide adenylyltransferase: AT984_04945.
5. Deamino-NAD+ <=> NAD+. ATP + Deamino-NAD+ + L-Glutamine + H2O <=> AMP + Diphosphate + NAD+ + L-Glutamate (R00257, EC 6.3.5.1). Catalysed by NAD+ synthase (glutamine-hydrolysing): AT984_04095.

UDP-MurNAc biosynthesis, Fru-6P => UDP-MurNAc (module M00995, complete in this genome)
1. D-Fructose 6-phosphate <=> D-Glucosamine 6-phosphate. L-Glutamine + D-Fructose 6-phosphate <=> L-Glutamate + D-Glucosamine 6-phosphate (R00768, EC 2.6.1.16). Catalysed by glutamine---fructose-6-phosphate transaminase (isomerizing): AT984_00505, AT984_21705.
2. D-Glucosamine 6-phosphate <=> alpha-D-Glucosamine 1-phosphate. alpha-D-Glucosamine 1-phosphate <=> D-Glucosamine 6-phosphate (R02060, EC 5.4.2.10). Catalysed by phosphoglucosamine mutase: glmM (AT984_06710).
3. alpha-D-Glucosamine 1-phosphate <=> N-Acetyl-alpha-D-glucosamine 1-phosphate. Acetyl-CoA + alpha-D-Glucosamine 1-phosphate <=> CoA + N-Acetyl-alpha-D-glucosamine 1-phosphate (R05332, EC 2.3.1.157). Catalysed by bifunctional UDP-N-acetylglucosamine pyrophosphorylase / glucosamine-1-phosphate N-acetyltransferase: AT984_01265.
4. N-Acetyl-alpha-D-glucosamine 1-phosphate <=> UDP-N-acetyl-alpha-D-glucosamine. UTP + N-Acetyl-alpha-D-glucosamine 1-phosphate <=> Diphosphate + UDP-N-acetyl-alpha-D-glucosamine (R00416, EC 2.7.7.23). Catalysed by bifunctional UDP-N-acetylglucosamine pyrophosphorylase / glucosamine-1-phosphate N-acetyltransferase: AT984_01265.
5. UDP-N-acetyl-alpha-D-glucosamine <=> UDP-N-acetyl-3-(1-carboxyvinyl)-D-glucosamine. Phosphoenolpyruvate + UDP-N-acetyl-alpha-D-glucosamine <=> UDP-N-acetyl-3-(1-carboxyvinyl)-D-glucosamine + Orthophosphate (R00660, EC 2.5.1.7). Catalysed by UDP-N-acetylglucosamine 1-carboxyvinyltransferase: AT984_17905.
6. UDP-N-acetyl-3-(1-carboxyvinyl)-D-glucosamine <=> UDP-N-acetylmuramate. UDP-N-acetylmuramate + NAD+ <=> UDP-N-acetyl-3-(1-carboxyvinyl)-D-glucosamine + NADH + H+ (R03191, EC 1.3.1.98). Catalysed by UDP-N-acetylmuramate dehydrogenase: AT984_11045. Alternatively: UDP-N-acetylmuramate + NADP+ <=> UDP-N-acetyl-3-(1-carboxyvinyl)-D-glucosamine + NADPH + H+ (R03192, EC 1.3.1.98). Catalysed by UDP-N-acetylmuramate dehydrogenase: AT984_11045.

Tryptophan biosynthesis, chorismate => tryptophan (module M00023, complete in this genome)
1. Chorismate <=> Anthranilate. Chorismate + Ammonia <=> Anthranilate + Pyruvate + H2O (R00985, EC 4.1.3.27). Catalysed by anthranilate synthase component I: AT984_21655; anthranilate synthase component II: AT984_21660. Alternatively: Chorismate + L-Glutamine <=> Anthranilate + Pyruvate + L-Glutamate (R00986, EC 4.1.3.27). Catalysed by anthranilate synthase component I: AT984_21655; anthranilate synthase component II: AT984_21660.
2. Anthranilate <=> N-(5-Phospho-D-ribosyl)anthranilate. N-(5-Phospho-D-ribosyl)anthranilate + Diphosphate <=> Anthranilate + 5-Phospho-alpha-D-ribose 1-diphosphate (R01073, EC 2.4.2.18). Catalysed by anthranilate phosphoribosyltransferase: trpD (AT984_21670).
3. N-(5-Phospho-D-ribosyl)anthranilate <=> 1-(2-Carboxyphenylamino)-1-deoxy-D-ribulose 5-phosphate (R03509, EC 5.3.1.24). Catalysed by phosphoribosylanthranilate isomerase: AT984_09070.
4. 1-(2-Carboxyphenylamino)-1-deoxy-D-ribulose 5-phosphate <=> Indoleglycerol phosphate. 1-(2-Carboxyphenylamino)-1-deoxy-D-ribulose 5-phosphate <=> Indoleglycerol phosphate + CO2 + H2O (R03508, EC 4.1.1.48). Catalysed by indole-3-glycerol phosphate synthase: trpC (AT984_21680).
5. Indoleglycerol phosphate <=> L-Tryptophan. L-Serine + Indoleglycerol phosphate <=> L-Tryptophan + D-Glyceraldehyde 3-phosphate + H2O (R02722, EC 4.2.1.20). Catalysed by tryptophan synthase alpha chain: AT984_09060; tryptophan synthase beta chain: AT984_09065.

Citrate cycle, second carbon oxidation, 2-oxoglutarate => oxaloacetate (module M00011, complete in this genome)
1. 2-Oxoglutarate + Enzyme N6-(lipoyl)lysine => [Dihydrolipoyllysine-residue succinyltransferase] S-succinyldihydrolipoyllysine. 2-Oxoglutarate + Thiamin diphosphate <=> 3-Carboxy-1-hydroxypropyl-ThPP + CO2 (R00621, EC 1.2.4.2). Catalysed by 2-oxoglutarate dehydrogenase E1 component: sucA (AT984_12660). Then: 3-Carboxy-1-hydroxypropyl-ThPP + Enzyme N6-(lipoyl)lysine <=> [Dihydrolipoyllysine-residue succinyltransferase] S-succinyldihydrolipoyllysine + Thiamin diphosphate (R03316, EC 1.2.4.2). Catalysed by 2-oxoglutarate dehydrogenase E1 component: sucA. Alternatively: 2-Oxoglutarate + Enzyme N6-(lipoyl)lysine <=> [Dihydrolipoyllysine-residue succinyltransferase] S-succinyldihydrolipoyllysine + CO2 (R01700, EC 1.2.4.2). Catalysed by 2-oxoglutarate dehydrogenase E1 component: sucA.
2. [Dihydrolipoyllysine-residue succinyltransferase] S-succinyldihydrolipoyllysine => Succinyl-CoA + Enzyme N6-(dihydrolipoyl)lysine. Succinyl-CoA + Enzyme N6-(dihydrolipoyl)lysine <=> CoA + [Dihydrolipoyllysine-residue succinyltransferase] S-succinyldihydrolipoyllysine (R02570, EC 2.3.1.61). Catalysed by 2-oxoglutarate dehydrogenase E2 component (dihydrolipoamide succinyltransferase): AT984_12655.
3. Enzyme N6-(dihydrolipoyl)lysine <=> Enzyme N6-(lipoyl)lysine. Enzyme N6-(dihydrolipoyl)lysine + NAD+ <=> Enzyme N6-(lipoyl)lysine + NADH + H+ (R07618, EC 1.8.1.4). Catalysed by dihydrolipoyl dehydrogenase: AT984_02935, AT984_12645.
4. Succinyl-CoA <=> Succinate. ATP + Succinate + CoA <=> ADP + Orthophosphate + Succinyl-CoA (R00405, EC 6.2.1.5). Catalysed by succinyl-CoA synthetase alpha subunit: AT984_17600; succinyl-CoA synthetase beta subunit: sucC (AT984_17595). Alternatively: Succinyl-CoA + Acetate <=> Acetyl-CoA + Succinate (R10343, EC 2.8.3.18). Catalysed by succinyl-CoA:acetate CoA-transferase: AT984_11660.
5. Succinate <=> Fumarate. Quinone + Succinate <=> Hydroquinone + Fumarate (R02164, EC 1.3.5.1). Catalysed by succinate dehydrogenase flavoprotein subunit: AT984_09405; succinate dehydrogenase iron-sulfur subunit: sdhB (AT984_09400).
6. Fumarate <=> (S)-Malate. (S)-Malate <=> Fumarate + H2O (R01082, EC 4.2.1.2). Catalysed by fumarate hydratase, class I: AT984_05490; fumarate hydratase, class II: AT984_03520.
7. (S)-Malate <=> Oxaloacetate. (S)-Malate + NAD+ <=> Oxaloacetate + NADH + H+ (R00342, EC 1.1.1.37). Catalysed by malate dehydrogenase: AT984_09425.

Glyoxylate cycle (module M00012, complete in this genome)
1. Acetyl-CoA + Oxaloacetate <=> Citrate. Reaction R00351 (gltA), as in step 1 of module M00010.
2. Citrate <=> cis-Aconitate. Reaction R01325 (AT984_09450), as in step 2 of module M00010.
3. cis-Aconitate <=> Isocitrate. Reaction R01900 (AT984_09450), as in step 2 of module M00010.
4. Isocitrate <=> Glyoxylate. Isocitrate <=> Succinate + Glyoxylate (R00479, EC 4.1.3.1). Catalysed by isocitrate/methylisocitrate lyase: AT984_08420.
5. Acetyl-CoA + Glyoxylate <=> (S)-Malate. (S)-Malate + CoA <=> Acetyl-CoA + H2O + Glyoxylate (R00472, EC 2.3.3.9). Catalysed by malate synthase: AT984_17010.
6. (S)-Malate <=> Oxaloacetate. Reaction R00342 (AT984_09425), as in step 7 of module M00011.

Threonine biosynthesis, aspartate => homoserine => threonine (module M00018, complete in this genome)
1. L-Aspartate <=> 4-Phospho-L-aspartate. Reaction R00480 (AT984_11265), as in step 1 of module M00016.
2. 4-Phospho-L-aspartate <=> L-Aspartate 4-semialdehyde. Reaction R02291 (AT984_09085), as in step 2 of module M00016.
3. L-Aspartate 4-semialdehyde <=> L-Homoserine. L-Homoserine + NAD+ <=> L-Aspartate 4-semialdehyde + NADH + H+ (R01773, EC 1.1.1.3). Catalysed by homoserine dehydrogenase: AT984_11875. Alternatively: L-Homoserine + NADP+ <=> L-Aspartate 4-semialdehyde + NADPH + H+ (R01775, EC 1.1.1.3). Catalysed by homoserine dehydrogenase: AT984_11875.
4. L-Homoserine <=> O-Phospho-L-homoserine. ATP + L-Homoserine <=> ADP + O-Phospho-L-homoserine (R01771, EC 2.7.1.39). Catalysed by homoserine kinase type II: AT984_03955.
5. O-Phospho-L-homoserine <=> L-Threonine. O-Phospho-L-homoserine + H2O <=> L-Threonine + Orthophosphate (R01466, EC 4.2.3.1). Catalysed by threonine synthase: AT984_11870.

Pyrimidine deoxyribonucleotide biosynthesis, UDP => dTTP (module M00938, complete in this genome)
1. UDP <=> dUDP. Reaction R02018 (AT984_14335, AT984_15545, AT984_14330), as in step 7 of module M00053.
2. dUDP <=> dUTP. Reaction R02331 (AT984_12595), as in step 8 of module M00053.
3. dUTP <=> dUMP. dUTP + H2O <=> dUMP + Diphosphate (R02100, EC 3.6.1.23). Catalysed by dUTP diphosphatase: AT984_10035.
4. dUMP <=> dTMP. dUMP + 5,10-Methylenetetrahydrofolate <=> Dihydrofolate + dTMP (R02101, EC 2.1.1.45). Catalysed by thymidylate synthase: AT984_08550.
5. dTMP <=> dTDP. ATP + dTMP <=> ADP + dTDP (R02094, EC 2.7.4.9). Catalysed by dTMP kinase: AT984_08385.
6. dTDP <=> dTTP. ATP + dTDP <=> ADP + dTTP (R02093, EC 2.7.4.6). Catalysed by nucleoside-diphosphate kinase: AT984_12595.

Adenine ribonucleotide degradation, AMP => Urate (module M00958, complete in this genome)
1. AMP <=> IMP. Reaction R00181.
2. IMP <=> Inosine. IMP + H2O <=> Inosine + Orthophosphate (R01126, EC 3.1.3.5). Catalysed by 5'-nucleotidase: AT984_12965, AT984_13905, AT984_15115; 5'/3'-nucleotidase: AT984_06635.
3. From the substrate of step 1: AMP <=> Adenosine. AMP + H2O <=> Adenosine + Orthophosphate (R00183, EC 3.1.3.5). Catalysed by 5'-nucleotidase: AT984_12965, AT984_13905, AT984_15115; 5'/3'-nucleotidase: AT984_06635.
4. Adenosine <=> Inosine. Adenosine + H2O <=> Inosine + Ammonia (R01560, EC 3.5.4.4). Catalysed by purine-nucleoside/S-methyl-5'-thioadenosine phosphorylase / adenosine deaminase: AT984_03025.
5. Inosine <=> Hypoxanthine. Inosine + Orthophosphate <=> Hypoxanthine + alpha-D-Ribose 1-phosphate (R01863, EC 2.4.2.1). Catalysed by purine-nucleoside phosphorylase: AT984_10060; purine-nucleoside/S-methyl-5'-thioadenosine phosphorylase / adenosine deaminase: AT984_03025.
6. Hypoxanthine <=> Xanthine. Hypoxanthine + NAD+ + H2O <=> Xanthine + NADH + H+ (R01768, EC 1.17.1.4). Catalysed by xanthine dehydrogenase small subunit: AT984_00900; xanthine dehydrogenase large subunit: AT984_00895.
7. Xanthine <=> Urate. Xanthine + NAD+ + H2O <=> Urate + NADH + H+ (R02103, EC 1.17.1.4). Catalysed by xanthine dehydrogenase small subunit: AT984_00900; xanthine dehydrogenase large subunit: AT984_00895.

Ornithine biosynthesis, glutamate => ornithine (module M00028, complete in this genome)
1. L-Glutamate <=> N-Acetyl-L-glutamate. Acetyl-CoA + L-Glutamate <=> CoA + N-Acetyl-L-glutamate (R00259, EC 2.3.1.1). Catalysed by glutamate N-acetyltransferase / amino-acid N-acetyltransferase: argJ (AT984_02450); amino-acid N-acetyltransferase: AT984_12140.
